One subsystem of ecoli_k12_genome (kshitijtandon/fisabio-gapseq-workshop), a genome-scale metabolic model of an organism or community that the file does not name: 3 reactions and 2 genes.

reaction | equation | compartment | EC | gene rule | PMID
Isopentenyl-diphosphate delta3-delta2-isomerase | Isopentenyldiphosphate <=> DMAPP | cytosol | 5.3.3.2 | NP_417365.1 | -
Dimethylallyl-diphosphate:isopentenyl-diphosphate | Isopentenyldiphosphate + DMAPP <=> PPi + H+ + Geranyldiphosphate | cytosol | 2.5.1.1 | NP_414955.1 | -
Isopentenyl phosphate isomerase | Isopentenyl phosphate <=> DMAP | cytosol | 5.3.3.2 | NP_417365.1 | -

Genes: NP_417365.1, NP_414955.1

Subsystem: mono-trans, poly-cis decaprenyl phosphate biosynthesis